Path2Models BMID000000140608: Pyrimidine metabolism
Organism: Streptococcus pyogenes serotype M4 (strain MGAS10750)
73 reactions and 80 genes.
The model assigns no subsystems; reactions are grouped by the KEGG pathway of their KEGG reaction, so a group may be only a fragment of its pathway. Arrows are two-way because the pipeline did not curate directions.

1. ATP:UMP phosphotransferase (MNXR56029_i), EC 2.7.4.14, 2.7.4.22, 2.7.4.25, 2.7.4.4
   UDP + ADP ⇌ ATP + UMP(2-)  (intracellular)
   Genes: MGAS10750_Spy0378 or MGAS10750_Spy0705 or MetaCyc_GI3S_429_MONOMER or MetaCyc_GI3S_757_MONOMER

2. UMP:diphosphate phospho-alpha-D-ribosyltransferase (MNXR56037_i), EC 2.4.2.9
   uracil + 5-phosphoribosyl diphosphate ⇌ diphosphate(3-) + UMP(2-)  (intracellular)
   Genes: MGAS10750_Spy0323 or MGAS10750_Spy0728 or MetaCyc_GI3S_374_MONOMER or MetaCyc_GI3S_780_MONOMER

3. Orotidine-5'-phosphate:diphosphate phospho-alpha-D-ribosyl-transferase (MNXR55810_i), EC 2.4.2.10
   orotate + 5-phosphoribosyl diphosphate ⇌ diphosphate(3-) + orotidine 5'-phosphate(3-)  (intracellular)
   Genes: MGAS10750_Spy0796 or MetaCyc_GI3S_848_MONOMER

4. orotidine-5'-phosphate carboxy-lyase (UMP-forming) (MNXR3967_i), EC 4.1.1.23
   H(+) + orotidine 5'-phosphate(3-) ⇌ CO(2) + UMP(2-)  (intracellular)
   Genes: MGAS10750_Spy0795 or MetaCyc_GI3S_847_MONOMER

5. ATP:uridine 5'-phosphotransferase (MNXR5306_i), EC 2.7.1.48
   H(+) + ADP + UMP(2-) ⇌ uridine + ATP  (intracellular)
   Genes: MGAS10750_Spy1216 or MetaCyc_GI3S_1271_MONOMER

6. UTP:uridine 5'-phosphotransferase (MNXR59210_i), EC 2.7.1.48
   2 H(+) + UDP + UMP(2-) ⇌ UTP (3-) + uridine  (intracellular)
   Genes: MGAS10750_Spy1216

7. GTP:uridine 5'-phosphotransferase (MNXR56043_i), EC 2.7.1.48
   H(+) + uridine + GTP ⇌ H(+) + GDP(2-) + UMP(2-)  (intracellular)
   Genes: MGAS10750_Spy1216 or MetaCyc_GI3S_1271_MONOMER

8. GTP:cytidine 5'-phosphotransferase (MNXR55181_i), EC 2.7.1.-, 2.7.1.48
   H(+) + cytidine + GTP ⇌ H(+) + GDP(2-) + CMP  (intracellular)
   Genes: MGAS10750_Spy1216

9. ITP:uridine 5'-phosphotransferase (MNXR56044_i), EC 2.7.1.48
   2 H(+) + UMP(2-) + IDP ⇌ uridine + ITP(3-)  (intracellular)
   Genes: MGAS10750_Spy1216

10. ITP:cytidine 5'-phosphotransferase (MNXR59209_i), EC 2.7.1.48
   2 H(+) + CMP + IDP ⇌ cytidine + ITP(3-)  (intracellular)
   Genes: MGAS10750_Spy1216

11. ATP:cytidine 5'-phosphotransferase (MNXR1376_i), EC 2.7.1.-, 2.7.1.48, 2.7.1.76
   H(+) + CMP + ADP ⇌ ATP + cytidine  (intracellular)
   Genes: MGAS10750_Spy1216

12. UTP:cytidine 5'-phosphotransferase (MNXR59163_i), EC 2.7.1.48
   2 H(+) + UDP + CMP ⇌ UTP (3-) + cytidine  (intracellular)
   Genes: MGAS10750_Spy1216

13. dATP:cytidine 5'-phosphotransferase (MNXR59265_i), EC 2.7.1.48
   H(+) + CMP + dADP ⇌ dATP + cytidine  (intracellular)
   Genes: MGAS10750_Spy1216

14. dGTP:cytidine 5'-phosphotransferase (MNXR59318_i), EC 2.7.1.48
   2 H(+) + CMP + dGDP ⇌ cytidine + dGTP(3-)  (intracellular)
   Genes: MGAS10750_Spy1216

15. dTTP:cytidine 5'-phosphotransferase (MNXR59319_i), EC 2.7.1.48
   2 H(+) + dTDP + CMP ⇌ cytidine + dTTP(3-)  (intracellular)
   Genes: MGAS10750_Spy1216

16. dCTP:cytidine 5'-phosphotransferase (MNXR59359_i), EC 2.7.1.48
   2 H(+) + CMP + dCDP ⇌ cytidine + dCTP(3-)  (intracellular)
   Genes: MGAS10750_Spy1216

17. dUTP:cytidine 5'-phosphotransferase (MNXR59360_i), EC 2.7.1.48
   2 H(+) + CMP + dUDP ⇌ cytidine + dUTP(3-)  (intracellular)
   Genes: MGAS10750_Spy1216

18. Cytidine-5'-monophosphate phosphohydrolase (MNXR3877_i), EC 3.1.3.1, 3.1.3.2, 3.1.3.5
   H2O + CMP ⇌ cytidine + phosphate  (intracellular)
   Genes: MGAS10750_Spy0770

19. Cytidine aminohydrolase (MNXR1374_i), EC 3.5.4.5
   H(+) + H2O + cytidine ⇌ NH4(+) + uridine  (intracellular)
   Genes: MGAS10750_Spy1092 or MGAS10750_Spy1706 or MetaCyc_GI3S_1147_MONOMER or MetaCyc_GI3S_1781_MONOMER

20. UTP:ammonia ligase (ADP-forming) (MNXR1317_i), EC 6.3.4.2
   2 H(+) + CTP(3-) + ADP + phosphate ⇌ UTP (3-) + NH4(+) + ATP  (intracellular)
   Genes: MGAS10750_Spy1665

21. dCMP aminohydrolase (MNXR1461_i), EC 3.5.4.12, 3.5.4.14
   H(+) + H2O + dCMP(2-) ⇌ NH4(+) + dUMP  (intracellular)
   Genes: MGAS10750_Spy1607

22. dUTP nucleotidohydrolase (MNXR1816_i), EC 3.6.1.19, 3.6.1.23
   H2O + dUTP(3-) ⇌ H(+) + diphosphate(3-) + dUMP  (intracellular)
   Genes: MGAS10750_Spy0194 or MGAS10750_Spy0298 or MetaCyc_GI3S_240_MONOMER

23. ATP:dUMP phosphotransferase (MNXR56041_i), EC 2.7.4.14, 2.7.4.22, 2.7.4.25, 2.7.4.4, 2.7.4.9, 2.7.4.-
   dUDP + ADP ⇌ dUMP + ATP  (intracellular)
   Genes: MGAS10750_Spy0326

24. ATP:deoxyuridine 5'-phosphotransferase (MNXR1812_i), EC 2.7.1.21, 2.7.1.76
   H(+) + dUMP + ADP ⇌ ATP + 2'-deoxyuridine  (intracellular)
   Genes: MGAS10750_Spy1011 or MetaCyc_GI3S_1066_MONOMER

25. Deoxycytidine aminohydrolase (MNXR1478_i), EC 3.5.4.14, 3.5.4.5
   H(+) + H2O + 2'-deoxycytidine ⇌ NH4(+) + 2'-deoxyuridine  (intracellular)
   Genes: MGAS10750_Spy1092 or MGAS10750_Spy1706

26. deoxyuridine:orthophosphate 2-deoxy-D-ribosyltransferase (MNXR1813_i), EC 2.4.2.1, 2.4.2.2, 2.4.2.23, 2.4.2.4
   2'-deoxyuridine + phosphate ⇌ uracil + 2-deoxy-alpha-D-ribose 1-phosphate(2-)  (intracellular)
   Genes: MGAS10750_Spy0790 or MGAS10750_Spy0791

27. thymidine:phosphate deoxy-alpha-D-ribosyltransferase (MNXR5093_i), EC 2.4.2.2, 2.4.2.4
   thymidine + phosphate ⇌ thymine + 2-deoxy-alpha-D-ribose 1-phosphate(2-)  (intracellular)

28. Uridine:phosphate alpha-D-ribosyltransferase (MNXR4548_i), EC 2.4.2.2, 2.4.2.3
   uridine + phosphate ⇌ uracil + alpha-D-ribose 1-phosphate(2-)  (intracellular)
   Genes: MGAS10750_Spy1645 or MetaCyc_GI3S_1713_MONOMER

29. Cytosine aminohydrolase (MNXR1306_i), EC 3.5.4.1
   H(+) + H2O + cytosine ⇌ NH4(+) + uracil  (intracellular)

30. dCTP aminohydrolase (MNXR1475_i), EC 3.5.4.13, 3.5.4.14
   H(+) + H2O + dCTP(3-) ⇌ NH4(+) + dUTP(3-)  (intracellular)
   Genes: MetaCyc_GI3S_240_MONOMER

31. dUTP:uridine 5'-phosphotransferase (MNXR59355_i), EC 2.7.1.48
   2 H(+) + dUDP + UMP(2-) ⇌ uridine + dUTP(3-)  (intracellular)
   Genes: MGAS10750_Spy1216

32. 2'-Deoxyuridine 5'-triphosphate:oxydized-thioredoxin 2'-oxidoreductase (MNXR4651_i), EC 1.17.4.2
   thioredoxin disulfide + H2O + dUTP(3-) ⇌ UTP (3-) + thioredoxin  (intracellular)
   Genes: MGAS10750_Spy1074 or MGAS10750_Spy1885

33. 2'-Deoxyuridine 5'-diphosphate:oxidized-thioredoxin 2'-oxidoreductase (MNXR55892_i), EC 1.17.4.1
   thioredoxin + UDP ⇌ thioredoxin disulfide + H2O + dUDP  (intracellular)
   Genes: MGAS10750_Spy0349 or MGAS10750_Spy0351 or MGAS10750_Spy1226 or MGAS10750_Spy1228

34. ATP:dUDP phosphotransferase (MNXR55763_i), EC 2.7.4.6
   H(+) + ATP + dUDP ⇌ dUTP(3-) + ADP  (intracellular)
   Genes: MGAS10750_Spy0761 or MGAS10750_Spy0925 or MGAS10750_Spy0926 or MetaCyc_GI3S_813_MONOMER or MetaCyc_GI3S_980_MONOMER or MetaCyc_GI3S_981_MONOMER

35. NADPH:oxidized-thioredoxin oxidoreductase (MNXR5117_i), EC 1.6.4.5, 1.8.1.9
   H(+) + thioredoxin disulfide + NADPH ⇌ thioredoxin + NADP(+)  (intracellular)
   Genes: MGAS10750_Spy0748 or MGAS10750_Spy1469 or MetaCyc_GI3S_800_MONOMER or MetaCyc_GI3S_1536_MONOMER

36. 2'-Deoxyuridine 5'-triphosphate:oxydized-thioredoxin 2'-oxidoreductase (MNXR4649_i), EC 1.17.4.2
   thioredoxin + CTP(3-) ⇌ thioredoxin disulfide + H2O + dCTP(3-)  (intracellular)
   Genes: MGAS10750_Spy1074 or MGAS10750_Spy1885

37. dCTP:uridine 5'-phosphotransferase (MNXR59354_i), EC 2.7.1.48
   2 H(+) + dCDP + UMP(2-) ⇌ uridine + dCTP(3-)  (intracellular)
   Genes: MGAS10750_Spy1216

38. ATP:dCDP phosphotransferase (MNXR55764_i), EC 2.7.4.6
   H(+) + ATP + dCDP ⇌ dCTP(3-) + ADP  (intracellular)
   Genes: MGAS10750_Spy0761 or MGAS10750_Spy0925 or MGAS10750_Spy0926 or MetaCyc_GI3S_813_MONOMER or MetaCyc_GI3S_980_MONOMER or MetaCyc_GI3S_981_MONOMER

39. Deoxycytidine triphosphate:DNA deoxynucleotidyltransferase (DNA-directed) (MNXR14584_i), EC 2.7.7.7
   diphosphate(3-) + DNA ⇌ dCTP(3-) + DNA  (intracellular)
   Genes: MGAS10750_Spy0002 or MGAS10750_Spy0165 or MGAS10750_Spy0327 or MGAS10750_Spy1140 or MGAS10750_Spy1211 or MGAS10750_Spy1212 or MGAS10750_Spy1253 or MGAS10750_Spy1640 or MGAS10750_Spy1766

40. deoxythymidine triphosphate:DNA deoxynucleotidyltransferase (DNA-directed) (MNXR14585_i), EC 2.7.7.7
   diphosphate(3-) + DNA ⇌ dTTP(3-) + DNA  (intracellular)
   Genes: MGAS10750_Spy0002 or MGAS10750_Spy0165 or MGAS10750_Spy0327 or MGAS10750_Spy1140 or MGAS10750_Spy1211 or MGAS10750_Spy1212 or MGAS10750_Spy1253 or MGAS10750_Spy1640 or MGAS10750_Spy1766

41. dTTP:uridine 5'-phosphotransferase (MNXR59320_i), EC 2.7.1.48
   2 H(+) + dTDP + UMP(2-) ⇌ uridine + dTTP(3-)  (intracellular)
   Genes: MGAS10750_Spy1216

42. ATP:dTDP phosphotransferase (MNXR55761_i), EC 2.7.4.6
   H(+) + dTDP + ATP ⇌ dTTP(3-) + ADP  (intracellular)
   Genes: MGAS10750_Spy0761 or MGAS10750_Spy0925 or MGAS10750_Spy0926

43. dATP:uridine 5'-phosphotransferase (MNXR59266_i), EC 2.7.1.48
   H(+) + dADP + UMP(2-) ⇌ dATP + uridine  (intracellular)
   Genes: MGAS10750_Spy1216

44. dGTP:uridine 5'-phosphotransferase (MNXR59295_i), EC 2.7.1.48
   2 H(+) + dGDP + UMP(2-) ⇌ uridine + dGTP(3-)  (intracellular)
   Genes: MGAS10750_Spy1216

45. Uridine 5'-monophosphate phosphohydrolase (MNXR3875_i), EC 3.1.3.1, 3.1.3.2, 3.1.3.25, 3.1.3.31, 3.1.3.5, 3.1.4.16
   H2O + UMP(2-) ⇌ uridine + phosphate  (intracellular)
   Genes: MGAS10750_Spy0770

46. 2'-Deoxycytidine diphosphate:oxidized-thioredoxin 2'-oxidoreductase (MNXR55890_i), EC 1.17.4.1
   thioredoxin + CDP ⇌ thioredoxin disulfide + H2O + dCDP  (intracellular)
   Genes: MGAS10750_Spy0349 or MGAS10750_Spy0351 or MGAS10750_Spy1226 or MGAS10750_Spy1228 or MetaCyc_GI3S_400_MONOMER or MetaCyc_GI3S_402_MONOMER or MetaCyc_GI3S_1281_MONOMER or MetaCyc_GI3S_1283_MONOMER

47. ATP:dCMP phosphotransferase (MNXR55188_i), EC 2.7.4.14, 2.7.4.25, 2.7.4.-
   dCDP + ADP ⇌ dCMP(2-) + ATP  (intracellular)
   Genes: MGAS10750_Spy0705 or MetaCyc_GI3S_757_MONOMER

48. 2'-Deoxycytidine 5'-monophosphate phosphohydrolase (MNXR3876_i), EC 3.1.3.-, 3.1.3.5
   H2O + dCMP(2-) ⇌ 2'-deoxycytidine + phosphate  (intracellular)
   Genes: MGAS10750_Spy0770

49. dCDP nucleotidohydrolase (MNXR55753_i), EC 3.6.1.12, 3.6.1.15, 3.6.1.19, 3.6.1.6, 3.6.1.9
   H2O + dCDP ⇌ H(+) + dCMP(2-) + phosphate  (intracellular)
   Genes: MGAS10750_Spy0705

50. UTP:RNA uridylyltransferase (MNXR59158_i), EC 2.7.7.48, 2.7.7.52, 2.7.7.6
   diphosphate(3-) + A 3'-phosphopolynucleotide ⇌ UTP (3-) + A 3'-phosphopolynucleotide  (intracellular)
   Genes: MGAS10750_Spy0074 or MGAS10750_Spy0090 or MGAS10750_Spy0091 or MGAS10750_Spy1449 or MGAS10750_Spy1666

51. polyribonucleotide:phosphate uridylyltransferase (MNXR59153_i), EC 2.7.7.8
   UDP + A 3'-phosphopolynucleotide ⇌ A 3'-phosphopolynucleotide + phosphate  (intracellular)
   Genes: MGAS10750_Spy1754

52. CTP:RNA cytidylyltransferase (DNA-directed) (MNXR59157_i), EC 2.7.7.48, 2.7.7.6
   A 3'-phosphopolynucleotide + CTP(3-) ⇌ diphosphate(3-) + A 3'-phosphopolynucleotide  (intracellular)
   Genes: MGAS10750_Spy0074 or MGAS10750_Spy0090 or MGAS10750_Spy0091 or MGAS10750_Spy1449 or MGAS10750_Spy1666

53. polyribonucleotide:phosphate cytidylyltransferase (MNXR59155_i), EC 2.7.7.8
   CDP + A 3'-phosphopolynucleotide ⇌ A 3'-phosphopolynucleotide + phosphate  (intracellular)
   Genes: MGAS10750_Spy1754

54. Uridine triphosphate pyrophosphohydrolase (MNXR3903_i), EC 3.1.3.31, 3.1.4.1, 3.6.1.19, 3.6.1.23, 3.6.1.8, 3.6.1.9
   H(+) + diphosphate(3-) + UMP(2-) ⇌ UTP (3-) + H2O  (intracellular)
   Genes: MGAS10750_Spy0298

55. ATP:UDP phosphotransferase (MNXR55759_i), EC 2.7.4.6
   H(+) + UDP + ATP ⇌ UTP (3-) + ADP  (intracellular)
   Genes: MGAS10750_Spy0761 or MGAS10750_Spy0925 or MGAS10750_Spy0926 or MetaCyc_GI3S_813_MONOMER or MetaCyc_GI3S_980_MONOMER or MetaCyc_GI3S_981_MONOMER

56. UTP:L-glutamine amido-ligase (ADP-forming) (MNXR32700_i), EC 6.3.4.2
   2 H(+) + CTP(3-) + ADP + L-glutamate + phosphate ⇌ UTP (3-) + H2O + ATP + L-glutamine zwitterion  (intracellular)
   Genes: MGAS10750_Spy1665 or MetaCyc_GI3S_1734_MONOMER

57. hydrogen-carbonate:L-glutamine amido-ligase (ADP-forming, carbamate-phosphorylating) (MNXR33037_i), EC 6.3.5.5
   H2O + 2 ATP + L-glutamine zwitterion + bicarbonate ⇌ 2 H(+) + carbamoyl phosphate(2-) + 2 ADP + L-glutamate + phosphate  (intracellular)
   Genes: MGAS10750_Spy0731 or MGAS10750_Spy0733 or MetaCyc_GI3S_783_MONOMER or MetaCyc_GI3S_785_MONOMER

58. carbamoyl-phosphate:L-aspartate carbamoyltransferase (MNXR856_i), EC 2.1.3.2
   H(+) + N-carbamoyl-L-aspartate(2-) + phosphate ⇌ carbamoyl phosphate(2-) + L-aspartate(1-)  (intracellular)
   Genes: MGAS10750_Spy0730 or MetaCyc_GI3S_782_MONOMER

59. P1,P4-bis(5'-uridyl)-tetraphosphate uridylohydrolase (MNXR59211_i), EC 3.6.1.17
   H2O + UppppU ⇌ H(+) + UTP (3-) + UMP(2-)  (intracellular)
   Genes: MGAS10750_Spy0087

60. UDP phosphohydrolase (MNXR55754_i), EC 3.1.3.31, 3.6.1.15, 3.6.1.22, 3.6.1.42, 3.6.1.5, 3.6.1.6, 3.6.1.9, 3.6.4.9
   UDP + H2O ⇌ H(+) + UMP(2-) + phosphate  (intracellular)

61. UTP phosphohydrolase (MNXR55756_i), EC 3.1.3.31, 3.1.3.8, 3.6.1.15, 3.6.1.28, 3.6.1.3, 3.6.1.39, 3.6.1.5, 3.6.1.6, 3.6.1.9, 3.6.3.44, 3.6.4.1, 3.6.4.12, 3.6.4.13, 3.6.4.2, 3.6.4.8, 3.6.4.9
   H(+) + H(+) + UDP + phosphate ⇌ UTP (3-) + H2O  (intracellular)

62. 5,10-Methylenetetrahydrofolate:dUMP C-methyltransferase (MNXR5095_i), EC 2.1.1.45
   (6R)-5,10-methylenetetrahydrofolate + dUMP ⇌ dTMP + dihydrofolate(2-)  (intracellular)
   Genes: MGAS10750_Spy0780 or MetaCyc_GI3S_832_MONOMER

63. ATP:dTMP phosphotransferase (MNXR55303_i), EC 2.7.4.12, 2.7.4.9
   dTDP + ADP ⇌ dTMP + ATP  (intracellular)
   Genes: MGAS10750_Spy0326 or MetaCyc_GI3S_377_MONOMER

64. Thymidylate 5'-phosphohydrolase (MNXR3878_i), EC 3.1.3.35, 3.1.3.5
   H2O + dTMP ⇌ thymidine + phosphate  (intracellular)
   Genes: MGAS10750_Spy0770

65. ATP:thymidine 5'-phosphotransferase (MNXR5091_i), EC 2.7.1.21
   H(+) + dTMP + ADP ⇌ ATP + thymidine  (intracellular)
   Genes: MGAS10750_Spy1011 or MetaCyc_GI3S_1066_MONOMER

66. (S)-dihydroorotate:fumarate oxidoreductase (MNXR9364_i), EC 1.3.98.1
   orotate + succinate(2-) ⇌ (S)-dihydroorotate + fumarate(2-)  (intracellular)
   Genes: MGAS10750_Spy1273

67. (S)-dihydroorotate amidohydrolase (MNXR1576_i), EC 3.5.2.3
   H2O + (S)-dihydroorotate ⇌ H(+) + N-carbamoyl-L-aspartate(2-)  (intracellular)
   Genes: MGAS10750_Spy0801 or MetaCyc_GI3S_853_MONOMER

68. (S)-dihydroorotate:quinone oxidoreductase (MNXR59294_i), EC 1.3.5.2
   orotate + a quinol ⇌ a quinone + (S)-dihydroorotate  (intracellular)
   Genes: MGAS10750_Spy1273

69. (S)-dihydroorotate:NAD+ oxidoreductase (MNXR5700_i), EC 1.3.1.14, 1.3.3.2, 1.3.99.11
   H(+) + NADH(2-) + orotate ⇌ (S)-dihydroorotate + NAD(+)  (intracellular)
   Genes: MGAS10750_Spy1273

70. ATP:CDP phosphotransferase (MNXR55760_i), EC 2.7.4.3, 2.7.4.6
   H(+) + CDP + ATP ⇌ CTP(3-) + ADP  (intracellular)
   Genes: MGAS10750_Spy0761 or MGAS10750_Spy0925 or MGAS10750_Spy0926 or MetaCyc_GI3S_813_MONOMER or MetaCyc_GI3S_980_MONOMER or MetaCyc_GI3S_981_MONOMER

71. CTP phosphohydrolase (MNXR55788_i), EC 3.1.3.2, 3.1.3.8, 3.1.4.16, 3.1.4.37, 3.6.1.15, 3.6.1.28, 3.6.1.3, 3.6.1.5, 3.6.1.6, 3.6.1.9, 3.6.3.44, 3.6.4.1, 3.6.4.12, 3.6.4.13, 3.6.4.2, 3.6.4.8, 3.6.4.9
   H2O + CTP(3-) ⇌ H(+) + CDP + phosphate  (intracellular)

72. ATP:CMP phosphotransferase (MNXR55182_i), EC 2.7.4.14, 2.7.4.25, 2.7.4.3
   CDP + ADP ⇌ ATP + CMP  (intracellular)
   Genes: MGAS10750_Spy0705 or MetaCyc_GI3S_757_MONOMER

73. CDP phosphohydrolase (MNXR59079_i), EC 3.1.3.2, 3.1.3.31, 3.1.4.16, 3.1.4.37, 3.6.1.15, 3.6.1.5, 3.6.1.6, 3.6.1.9, 3.6.4.9
   H2O + CDP ⇌ H(+) + CMP + phosphate  (intracellular)